Methane metabolism in an organism or community that the file does not name
Subsystem of S42_minglc_871_04-11-2021 (andreas-wagner-uzh/community-assembly-2022), a genome-scale metabolic model of an organism or community that the file does not name. It holds 5 reactions.
The model file names no subsystems; reactions are grouped by the subsystem or pathway that their identifiers have in BiGG, VMH, KEGG or MetaCyc, so a group may be only a fragment of its pathway.

1. S-(hydroxymethyl)glutathione synthase
   GSH + Formaldehyde ⇌ hmgth  (cytosol)

2. rxn03644
   D-arabino-6-Phospho-hex-3-ulose ⇌ D-fructose-6-phosphate  (cytosol)

3. (R)-2-phospho-3-sulfolactate phosphohydrolase
   H2O + (2R)-Phosphosulfolactate ⇌ Phosphate + (2R)-3-Sulfolactate  (cytosol)

4. (2R)-O-phospho-3-sulfolactate sulfo-lyase
   (2R)-Phosphosulfolactate ⇌ Phosphoenolpyruvate + Sulfite  (cytosol)

5. sulfopyruvate carboxy-lyase
   3-Sulfopyruvate ⇌ CO2 + Sulfoacetaldehyde  (cytosol)